Threonine and Lysine Metabolism in Escherichia coli str. K-12 substr. MG1655
Subsystem of OFructModel (HelgeMonsson/MasterThesis), a genome-scale metabolic model of Escherichia coli str. K-12 substr. MG1655. It holds 20 reactions and 26 genes.
The model file names no subsystems; reactions are grouped by the subsystem or pathway that their identifiers have in BiGG, VMH, KEGG or MetaCyc, so a group may be only a fragment of its pathway.

1. Aspartate kinase (ASPK), EC 2.7.2.4
   L-Aspartate + ATP ⇌ 4-Phospho-L-aspartate + ADP  (cytosol)
   Genes: thrA or metL or lysC

2. Aspartate-semialdehyde dehydrogenase (ASAD), EC 1.2.1.11
   L-Aspartate 4-semialdehyde + NADP+ + Phosphate ⇌ 4-Phospho-L-aspartate + H+ + NADPH  (cytosol)
   Genes: asd

3. L-allo-threonine dehydrogenase (ATHRDHr), EC 1.1.1.381
   L-Allo-threonine + NADP+ ⇌ L-2-Amino-3-oxobutanoate + H+ + NADPH  (cytosol)
   Genes: ydfG

4. L-2-amino-3-oxobutanoate decarboxylation (spontaneous) (AOBUTDs), EC 1.1.1.381
   L-2-Amino-3-oxobutanoate + H+ → Aminoacetone + CO2  (cytosol)
   Genes: none (spontaneous)

5. Aminopropanol dehydrogenase reversible (APPLDHr), EC 1.1.1.75, 2.3.1.37
   Aminoacetone + H+ + NADH ⇌ 1-Aminopropan-2-ol + NAD+  (cytosol)
   Genes: gldA

6. Homoserine dehydrogenase (NADPH) (HSDy), EC 1.1.1.3
   L-Homoserine + NADP+ ⇌ L-Aspartate 4-semialdehyde + H+ + NADPH  (cytosol)
   Genes: metL or thrA

7. Dihydrodipicolinate synthase (DHDPS)
   L-Aspartate 4-semialdehyde + Pyruvate → 2,3-Dihydrodipicolinate + 2 H2O + H+  (cytosol)
   Genes: dapA

8. Dihydrodipicolinate reductase (NADPH) (DHDPRy), EC 1.3.1.26
   2,3-Dihydrodipicolinate + H+ + NADPH → NADP+ + 2,3,4,5-Tetrahydrodipicolinate  (cytosol)
   Genes: dapB

9. Tetrahydrodipicolinate succinylase (THDPS), EC 2.3.1.117
   H2O + Succinyl-CoA + 2,3,4,5-Tetrahydrodipicolinate → CoA + N-Succinyl-2-L-amino-6-oxoheptanedioate  (cytosol)
   Genes: dapD

10. Succinyldiaminopimelate transaminase (SDPTA), EC 2.6.1.17
   2-Oxoglutarate + N-Succinyl-LL-2,6-diaminoheptanedioate ⇌ L-Glutamate + N-Succinyl-2-L-amino-6-oxoheptanedioate  (cytosol)
   Genes: argD or puuE or astC or gabT or serC

11. Homoserine kinase (HSK), EC 2.7.1.39
   ATP + L-Homoserine → ADP + H+ + O-Phospho-L-homoserine  (cytosol)
   Genes: thrB

12. Threonine synthase (THRS), EC 4.2.3.1
   H2O + O-Phospho-L-homoserine → Phosphate + L-Threonine  (cytosol)
   Genes: thrC

13. Threonine aldolase (THRA), EC 4.1.2.48, 4.1.2.5
   L-Threonine → Acetaldehyde + Glycine  (cytosol)
   Genes: glyA or ltaE

14. Phospho-L-threonine phosphatase (periplasmic) (PTHRpp), EC 3.1.3
   H2O + L-Threonine O-3-phosphate → Phosphate + L-Threonine  (periplasm)
   Genes: aphA or phoA

15. Succinyl-diaminopimelate desuccinylase (SDPDS), EC 3.5.1.18
   H2O + N-Succinyl-LL-2,6-diaminoheptanedioate → LL-2,6-Diaminoheptanedioate + Succinate  (cytosol)
   Genes: dapE

16. Diaminopimelate epimerase (DAPE), EC 5.1.1.7
   LL-2,6-Diaminoheptanedioate ⇌ Meso-2,6-Diaminoheptanedioate  (cytosol)
   Genes: dapF

17. Diaminopimelate decarboxylase (DAPDC), EC 4.1.1.20
   Meso-2,6-Diaminoheptanedioate + H+ → CO2 + L-Lysine  (cytosol)
   Genes: lysA

18. Lysine 2,3-aminomutase (LYSAM), EC 5.4.3.2
   L-Lysine ⇌ (3S)-3,6-Diaminohexanoate  (cytosol)
   Genes: epmB

19. Lysine decarboxylase (LYSDC), EC 4.1.1.18
   H+ + L-Lysine → 1,5-Diaminopentane + CO2  (cytosol)
   Genes: ldcC or cadA

20. L-allo-Threonine Aldolase (THRA2)
   L-Allo-threonine → Acetaldehyde + Glycine  (cytosol)
   Genes: glyA or ltaE

Genes: gldA, asd, thrA, metL, lysC, ydfG, lysA, dapF, dapB, dapA, thrB, epmB, ldcC, cadA, aphA, phoA, dapE, argD, puuE, astC, gabT, serC, dapD, glyA, ltaE, thrC